AGORA2 Escherichia coli 3431: Purine synthesis
Organism: Escherichia coli 3431
13 reactions and 13 genes.

reaction | equation | compartment | EC | gene rule | PMID
adenylsuccinate lyase | N6-(1,2-Dicarboxyethyl)-AMP <-> AMP + Fumarate | cytosol | 4.3.2.2 | (WP_000423742.1 or EC3431_RS05960) or (WP_000423742.1 or EC3431_RS05960) | -
adenylosuccinate lyase | (S)-2-[5-Amino-1-(5-phospho-D-ribosyl)imidazole-4-carboxamido]succinate <-> 5-Amino-1-(5-Phospho-D-ribosyl)imidazole-4-carboxamide + Fumarate | cytosol | 4.3.2.2 | (EC3431_RS05960 or WP_000423742.1) or (EC3431_RS05960 or WP_000423742.1) | -
Phosphoribosylaminoimidazolecarboxamide Formyltransferase | 10-Formyltetrahydrofolate + 5-Amino-1-(5-Phospho-D-ribosyl)imidazole-4-carboxamide <-> 5-Formamido-1-(5-phospho-D-ribosyl)imidazole-4-carboxamide + 5,6,7,8-Tetrahydrofolate | cytosol | 2.1.2.3 | 670892.3.2275_12.peg | -
IMP Cyclohydrolase | H2O + IMP <-> 5-Formamido-1-(5-phospho-D-ribosyl)imidazole-4-carboxamide | cytosol | 2.1.2.3, 3.5.4.10 | 670892.3.2275_12.peg | -
Glutamine Phosphoribosyldiphosphate Amidotransferase | L-glutamine + H2O + 5-Phospho-alpha-D-ribose 1-diphosphate -> L-glutamate + Diphosphate + 5-Phospho-beta-D-ribosylamine | cytosol | 2.4.2.14 | 670892.3.4259.peg | -
phosphoribosylglycinamide synthetase | ATP + Glycine + 5-Phospho-beta-D-ribosylamine -> ADP + N1-(5-Phospho-D-ribosyl)glycinamide + H+ + phosphate | cytosol | 6.3.4.13 | 670892.3.2274.peg | -
phosphoribosylglycinamide formyltransferase, irreversible | 10-Formyltetrahydrofolate + N1-(5-Phospho-D-ribosyl)glycinamide -> N2-Formyl-N1-(5-phospho-D-ribosyl)glycinamide + H+ + 5,6,7,8-Tetrahydrofolate | cytosol | 2.1.2.2 | 670892.3.4421_3.peg | -
Phosphoribosylformylglycinamidine Synthase | ATP + N2-Formyl-N1-(5-phospho-D-ribosyl)glycinamide + L-glutamine + H2O -> ADP + 2-(Formamido)-N1-(5-phospho-D-ribosyl)acetamidine + L-glutamate + H+ + phosphate | cytosol | 6.3.5.3 | 670892.3.4497_5_6.peg or 670892.3.4497_5_6.peg | -
phosphoribosylaminoimidazole synthase | ATP + 2-(Formamido)-N1-(5-phospho-D-ribosyl)acetamidine -> ADP + 5-amino-1-(5-phospho-D-ribosyl)imidazole + 2 H+ + phosphate | cytosol | 6.3.3.1 | 670892.3.4420_8.peg | -
Phosphoribosylaminoimidazole carboxylase | 5-amino-1-(5-phospho-D-ribosyl)imidazole + ATP + Bicarbonate -> 5-amino-1-(5-phospho-D-ribosyl)imidazole-4-carboxylate + ADP + H+ + phosphate | cytosol | 4.1.1.21 | 670892.3.3160_9.peg | -
phosphoribosylaminoimidazolesuccinocarboxamide synthase | 5-amino-1-(5-phospho-D-ribosyl)imidazole-4-carboxylate + L-aspartate + ATP -> (S)-2-[5-Amino-1-(5-phospho-D-ribosyl)imidazole-4-carboxamido]succinate + ADP + H+ + phosphate | cytosol | 6.3.2.6 | 670892.3.4396_10.peg | -
GAR transformylase-T | ATP + Formate + N1-(5-Phospho-D-ribosyl)glycinamide -> ADP + N2-Formyl-N1-(5-phospho-D-ribosyl)glycinamide + H+ + phosphate | cytosol | 2.1.2.- | EC3431_RS0124640 or WP_000173484.1 | -
Insosine Kinase | ATP + Inosine -> ADP + H+ + IMP | cytosol | 2.7.1.73 | EC3431_RS09365 | -

Genes: WP_000423742.1, EC3431_RS05960, 670892.3.2275_12.peg, 670892.3.3160_9.peg, 670892.3.4421_3.peg, EC3431_RS0124640, WP_000173484.1, 670892.3.4259.peg, EC3431_RS09365, 670892.3.2274.peg, 670892.3.4420_8.peg, 670892.3.4396_10.peg, 670892.3.4497_5_6.peg